Arginine and proline metabolism in Escherichia coli str. K-12 substr. MG1655
Subsystem of EX_glc__D_e10.0-EX_gthrd_e16.67Context_Model (extrevaro/e-merlin), a genome-scale metabolic model of Escherichia coli str. K-12 substr. MG1655. It holds 30 reactions and 34 genes.
The model file names no subsystems; reactions are grouped by the subsystem or pathway that their identifiers have in BiGG, VMH, KEGG or MetaCyc, so a group may be only a fragment of its pathway.

1. Acetylornithine deacetylase (ACODA), EC 3.5.1.14, 3.5.1.16
   N2-Acetyl-L-ornithine + H2O => Acetate + Ornithine  (cytosol)
   Genes: argE [b3957]

2. Ornithine Decarboxylase (ORNDC), EC 4.1.1.17
   H+ + Ornithine => CO2 + Putrescine  (cytosol)
   Genes: speF [b0693] or speC [b2965]

3. Putrescine Transaminase (PTRCTA), EC 2.6.1.29, 2.6.1.82
   2-Oxoglutarate + Putrescine => 4-Aminobutanal + L-Glutamate  (cytosol)
   Genes: patA [b3073]

4. Aminobutyraldehyde dehydrogenase (ABUTD), EC 1.2.1.-, 1.2.1.19, 1.2.1.3
   4-Aminobutanal + H2O + Nicotinamide adenine dinucleotide => 4-Aminobutanoate + 2 H+ + Nicotinamide adenine dinucleotide - reduced  (cytosol)
   Genes: patD [b1444]

5. 4-aminobutyrate transaminase (ABTA), EC 2.6.1.19
   4-Aminobutanoate + 2-Oxoglutarate => L-Glutamate + Succinic semialdehyde  (cytosol)
   Genes: puuE [b1302] or gabT [b2662]

6. N-acetylglutamate synthase (ACGS), EC 2.3.1.1
   Acetyl-CoA + L-Glutamate => N-Acetyl-L-glutamate + Coenzyme A + H+  (cytosol)
   Genes: argA [b2818]

7. Acetylglutamate kinase (ACGK), EC 2.7.2.8
   N-Acetyl-L-glutamate + ATP C10H12N5O13P3 => N-Acetyl-L-glutamyl 5-phosphate + ADP C10H12N5O10P2  (cytosol)
   Genes: argB [b3959]

8. N-acetyl-g-glutamyl-phosphate reductase (AGPR), EC 1.2.1.38
   N-Acetyl-L-glutamate 5-semialdehyde + Nicotinamide adenine dinucleotide phosphate + Phosphate <=> N-Acetyl-L-glutamyl 5-phosphate + H+ + Nicotinamide adenine dinucleotide phosphate - reduced  (cytosol)
   Genes: argC [b3958]

9. Acetylornithine transaminase (ACOTA), EC 2.6.1.11
   N2-Acetyl-L-ornithine + 2-Oxoglutarate <=> N-Acetyl-L-glutamate 5-semialdehyde + L-Glutamate  (cytosol)
   Genes: astC [b1748] or argD [b3359]

10. Glutamate 5-kinase (GLU5K), EC 2.7.2.11
   ATP C10H12N5O13P3 + L-Glutamate => ADP C10H12N5O10P2 + L-Glutamate 5-phosphate  (cytosol)
   Genes: proB [b0242]

11. Glutamate-5-semialdehyde dehydrogenase (G5SD), EC 1.2.1.41
   L-Glutamate 5-phosphate + H+ + Nicotinamide adenine dinucleotide phosphate - reduced => L-Glutamate 5-semialdehyde + Nicotinamide adenine dinucleotide phosphate + Phosphate  (cytosol)
   Genes: proA [b0243]

12. L-glutamate 5-semialdehyde dehydratase (spontaneous) (G5SADs)
   L-Glutamate 5-semialdehyde => 1-Pyrroline-5-carboxylate + H2O + H+  (cytosol)
   Genes: none (spontaneous)

13. 1-pyrroline-5-carboxylate dehydrogenase (P5CD), EC 1.2.1.88, 1.5.1.12
   1-Pyrroline-5-carboxylate + 2 H2O + Nicotinamide adenine dinucleotide => L-Glutamate + H+ + Nicotinamide adenine dinucleotide - reduced  (cytosol)
   Genes: putA [b1014]

14. Pyrroline-5-carboxylate reductase (P5CR), EC 1.5.1.2
   1-Pyrroline-5-carboxylate + 2 H+ + Nicotinamide adenine dinucleotide phosphate - reduced => Nicotinamide adenine dinucleotide phosphate + L-Proline  (cytosol)
   Genes: proC [b0386]

15. Proline dehydrogenase (PROD2), EC 1.5.-.-, 1.5.99.8
   Flavin adenine dinucleotide oxidized + L-Proline => 1-Pyrroline-5-carboxylate + Flavin adenine dinucleotide reduced + H+  (cytosol)
   Genes: putA [b1014]

16. Succinate-semialdehyde dehydrogenase (NAD) (SSALx), EC 1.2.1.16, 1.2.1.24
   H2O + Nicotinamide adenine dinucleotide + Succinic semialdehyde => 2 H+ + Nicotinamide adenine dinucleotide - reduced + Succinate  (cytosol)
   Genes: sad [b1525]

17. Succinate-semialdehyde dehydrogenase (NADP) (SSALy), EC 1.2.1.16, 1.2.1.79
   H2O + Nicotinamide adenine dinucleotide phosphate + Succinic semialdehyde => 2 H+ + Nicotinamide adenine dinucleotide phosphate - reduced + Succinate  (cytosol)
   Genes: sad [b1525] or gabD [b2661]

18. Spermidine synthase (SPMS), EC 2.5.1.16
   S-Adenosylmethioninamine + Putrescine => 5-Methylthioadenosine + H+ + Spermidine  (cytosol)
   Genes: speE [b0121]

19. Methylthioadenosine nucleosidase (MTAN), EC 3.2.2.16, 3.2.2.9
   5-Methylthioadenosine + H2O => 5-Methylthio-D-ribose + Adenine  (cytosol)
   Genes: mtn [b0159]

20. Ornithine carbamoyltransferase (OCBT), EC 2.1.3.3
   Carbamoyl phosphate + Ornithine <=> L-Citrulline + H+ + Phosphate  (cytosol)
   Genes: argF [b0273] or argI [b4254]

21. Argininosuccinate synthase (ARGSS), EC 6.3.4.5
   L-Aspartate + ATP C10H12N5O13P3 + L-Citrulline => AMP C10H12N5O7P + N(omega)-(L-Arginino)succinate + H+ + Diphosphate  (cytosol)
   Genes: argG [b3172]

22. Argininosuccinate lyase (ARGSL), EC 4.3.2.1
   N(omega)-(L-Arginino)succinate <=> L-Arginine + Fumarate  (cytosol)
   Genes: argH [b3960]

23. Arginine succinyltransferase (AST), EC 2.3.1.109
   L-Arginine + Succinyl-CoA => Coenzyme A + H+ + N2-Succinyl-L-arginine  (cytosol)
   Genes: astA [b1747]

24. Succinylarginine dihydrolase (SADH), EC 3.5.3.23
   2 H2O + 2 H+ + N2-Succinyl-L-arginine => CO2 + 2 Ammonium + N2-Succinyl-L-ornithine  (cytosol)
   Genes: astB [b1745]

25. Succinylornithine transaminase (SOTA), EC 2.6.1.81
   2-Oxoglutarate + N2-Succinyl-L-ornithine => L-Glutamate + N2-Succinyl-L-glutamate 5-semialdehyde  (cytosol)
   Genes: astC [b1748]

26. Succinylglutamic semialdehyde dehydrogenase (SGSAD), EC 1.2.1.71
   H2O + Nicotinamide adenine dinucleotide + N2-Succinyl-L-glutamate 5-semialdehyde => 2 H+ + Nicotinamide adenine dinucleotide - reduced + N2-Succinyl-L-glutamate  (cytosol)
   Genes: astD [b1746]

27. Succinylglutamate desuccinylase (SGDS), EC 3.5.1.96
   H2O + N2-Succinyl-L-glutamate => L-Glutamate + Succinate  (cytosol)
   Genes: astE [b1744]

28. Adenosylmethionine decarboxylase (ADMDC), EC 4.1.1.50
   S-Adenosyl-L-methionine + H+ => S-Adenosylmethioninamine + CO2  (cytosol)
   Genes: speD [b0120]

29. Aminopeptidase (pro-gly) (AMPTASEPG)
   H2O + L-Prolinylglycine => Glycine + L-Proline  (cytosol)
   Genes: pepD [b0237] or pepN [b0932] or pepB [b2523] or pepA [b4260]

30. Arginine decarboxylase (ARGDCpp), EC 4.1.1.19
   L-Arginine + H+ => Agmatine + CO2  (periplasm)
   Genes: speA [b2938]

Genes: puuE, gabT, patD, argB, argA, argE, astC, argD, argC, speD, pepD, pepN, pepB, pepA, astA, speA, argH, argG, proA, proB, mtn, speF, speC, putA, proC, argF, argI, astB, patA, astE, astD, speE, sad, gabD